Propanoate metabolism in Vibrio parahaemolyticus SNUVpS 1
Subsystem of AGORA2 Vibrio parahaemolyticus SNUVpS 1, a genome-scale metabolic model of Vibrio parahaemolyticus SNUVpS 1, version 2.01. It holds 16 reactions and 46 genes.

1. 2-Hydroxybutyrate:NAD+ Oxidoreductase (2HBO), EC 1.1.1.27
   2-Hydroxybutyrate + NAD+ ⇌ 2-Oxobutanoate + H+ + NADH  (cytosol)
   Genes: C748_RS0101895 or C748_RS0109445

2. 2-Oxobutanoate formate lyase (OBTFL), EC 2.3.1.54
   2-Oxobutanoate + CoA → Formate + Propanoyl-CoA  (cytosol)
   Genes: C748_RS0101575 or C748_RS0123610 or C748_RS0110935

3. 2-Methylcitrate Synthase (MCITS), EC 2.3.3.5
   H2O + Oxaloacetate + Propanoyl-CoA → 2-methylcitrate(3-) + CoA + H+  (cytosol)
   Genes: C748_RS0117640 or (WP_021452365.1 or C748_RS0116635)

4. 2-methylcitrate dehydratase (MCITD), EC 4.2.1.79
   2-methylcitrate(3-) → (Z)-but-2-ene-1,2,3-tricarboxylate + H2O  (cytosol)
   Genes: C748_RS0117645

5. 2-methylisocitrate dehydratase (MICITD), EC 4.2.1.99
   (Z)-but-2-ene-1,2,3-tricarboxylate + H2O → (2S,3R)-3-hydroxybutane-1,2,3-tricarboxylate  (cytosol)

6. methylisocitrate lyase (MCITL2), EC 4.1.3.30
   (2S,3R)-3-hydroxybutane-1,2,3-tricarboxylate ⇌ Pyruvate + Succinate  (cytosol)
   Genes: C748_RS0117635 or WP_005464610.1

7. Malonyl CoA pyruvate carboxytransferase (MALCOAPYRCT)
   Malonyl-CoA + Pyruvate ⇌ Acetyl-CoA + Oxaloacetate  (cytosol)
   Genes: C748_RS0123175 or WP_005484879.1

8. S 2 Methyl 3 oxopropanoyl CoA pyruvate carboxyltransferase (PYRCT)
   (S)-methylmalonyl-CoA(5-) + Pyruvate ⇌ Oxaloacetate + Propanoyl-CoA  (cytosol)
   Genes: WP_005484879.1 or C748_RS0123175

9. Propanoyl-CoA:acetyl-CoA C-acyltransferase (PPCOACAT)
   choloyl-CoA(4-) + Propanoyl-CoA ⇌ 3alpha,7alpha,12alpha-trihydroxy-24-oxo-5beta-cholestan-26-oyl-CoA(4-) + CoA  (cytosol)
   Genes: C748_RS0116990

10. Phosphate acetyltransferase (PTA2), EC 2.3.1.8
   phosphate + Propanoyl-CoA → CoA + Propanoyl phosphate  (cytosol)
   Genes: WP_005461502.1 or C748_RS0107560

11. Propionate kinase (PPAKr), EC 2.7.2.1
   ADP + Propanoyl phosphate ⇌ ATP + Propionate  (cytosol)
   Genes: C748_RS0109800 or C748_RS0107565 or WP_005483382.1 or WP_005461478.1

12. Acetate Coenzyme A Ligase (ADP-Forming) (ACCOAL), EC 6.2.1.13
   ATP + CoA + Propionate → ADP + phosphate + Propanoyl-CoA  (cytosol)
   Genes: (WP_005458005.1 or C748_RS0121695) and C748_RS0117655

13. Acetyl Coenzyme A Synthase (Propionate) (ACS2), EC 6.2.1.17
   ATP + CoA + Propionate → AMP + Propanoyl-CoA + Diphosphate  (cytosol)
   Genes: C748_RS0117655

14. Acetoacetyl Coenzyme A:Acetate Coa-Transferase (AACOAT), EC 6.2.1.16
   Acetoacetate + ATP + CoA → Acetoacetyl-CoA + AMP + Diphosphate  (cytosol)
   Genes: (C748_RS0103100 or C748_RS0109630 or WP_017448071.1 or WP_017447393.1) or (unknown gene and (C748_RS0112395 or C748_RS0118275 or WP_017448933.1 or WP_017448410.1 or WP_005455511.1 or C748_RS0103125 or WP_017448932.1 or C748_RS0115205 or C748_RS0105955 or C748_RS0118905 or C748_RS0117230 or WP_005480577.1))

15. ATP:branched-chain-fatty-acid 1-phosphotransferase (BFAPT)
   ATP + H+ + Isobutyrate, 2-Methylpropanoate ⇌ 2-Methylpropanoyl phosphate + ADP  (cytosol)
   Genes: WP_017448940.1 or WP_005478552.1 or WP_005453826.1

16. 3-Oxopropanoate:NADP+ oxidoreductase (decarboxylating, CoA-acetylating) (MMSAD5)
   CoA + 3-oxopropanoate + NADP+ ⇌ H+ + Malonyl-CoA + NADPH  (cytosol)
   Genes: WP_005479551.1 or C748_RS0107095 or WP_017447804.1 or C748_RS0107360

Genes: C748_RS0101895, C748_RS0109445, C748_RS0103100, C748_RS0109630, WP_017448071.1, WP_017447393.1, C748_RS0112395, C748_RS0118275, WP_017448933.1, WP_017448410.1, WP_005455511.1, C748_RS0103125, WP_017448932.1, C748_RS0115205, C748_RS0105955, C748_RS0118905, C748_RS0117230, WP_005480577.1, WP_005458005.1, C748_RS0121695, C748_RS0117655, WP_017448940.1, WP_005478552.1, WP_005453826.1, C748_RS0123175, WP_005484879.1, C748_RS0117645, C748_RS0117635, WP_005464610.1, C748_RS0117640, WP_021452365.1, C748_RS0116635, WP_005479551.1, C748_RS0107095, WP_017447804.1, C748_RS0107360, C748_RS0101575, C748_RS0123610, C748_RS0110935, C748_RS0109800, C748_RS0107565, WP_005483382.1, WP_005461478.1, C748_RS0116990, WP_005461502.1, C748_RS0107560